KG4_re.fbamodel (YunliEricHsieh/IMIC): Terpenoid backbone biosynthesis
Organism: an organism or community that the file does not name
12 reactions and 10 genes.
The model file names no subsystems; reactions are grouped by the subsystem or pathway that their identifiers have in BiGG, VMH, KEGG or MetaCyc, so a group may be only a fragment of its pathway.

1. 1-Deoxy-D-xylulose-5-phosphate isomeroreductase (rxn03958_c0), EC 1.1.1.267
   NADP + 2-C-methyl-D-erythritol4-phosphate <=> NADPH + H+ + 1-deoxy-D-xylulose5-phosphate  (cytosol)
   Genes: gene-HLX46_RS03960

2. 1-hydroxy-2-methyl-2-(E)-butenyl 4-diphosphate reductase (dmpp) (rxn08352_c0), EC 1.17.1.2
   NADH + H+ + 1-Hydroxy-2-methyl-2-butenyl 4-diphosphate => H2O + NAD + DMAPP  (cytosol)
   Genes: gene-HLX46_RS04350

3. Isopentenyl-diphosphate delta3-delta2-isomerase (rxn00830_c0), EC 5.3.3.2
   Isopentenyldiphosphate <=> DMAPP  (cytosol)
   Genes: gene-HLX46_RS01650

4. CTP: 2-C-Methyl-D-erythritol 4-phosphate cytidylyltransferase (rxn03907_c0), EC 2.7.7.60
   CTP + 2-C-methyl-D-erythritol4-phosphate => PPi + 4--cytidine5-diphospho-2-C-methyl-D-erythritol  (cytosol)
   Genes: gene-HLX46_RS05250

5. ATP:4-(Cytidine 5'-diphospho)-2-C-methyl-D-erythritol 2-phosphotransferase (rxn03908_c0), EC 2.7.1.148
   ATP + 4--cytidine5-diphospho-2-C-methyl-D-erythritol => ADP + H+ + 2-phospho-4--cytidine5-diphospho-2-C-methyl-D-erythritol  (cytosol)
   Genes: gene-HLX46_RS12645

6. 2-Phospho-4-(cytidine 5'-diphospho)-2-C-methyl-D-erythritol CMP-lyase (cyclizing) (rxn03910_c0), EC 4.6.1.12
   2-phospho-4--cytidine5-diphospho-2-C-methyl-D-erythritol <=> CMP + 2-C-methyl-D-erythritol2-4-cyclodiphosphate  (cytosol)
   Genes: gene-HLX46_RS05255

7. isopentenyl-diphosphate:NAD(P)+ oxidoreductase (rxn04113_c0), EC 1.17.1.2
   NADPH + H+ + 1-Hydroxy-2-methyl-2-butenyl 4-diphosphate => H2O + NADP + Isopentenyldiphosphate  (cytosol)
   Genes: gene-HLX46_RS04350

8. trans,trans-Farnesyl-diphosphate:isopentenyl-diphosphate farnesyltranstransferase (rxn01486_c0), EC 2.5.1.29
   Isopentenyldiphosphate + Farnesyldiphosphate => PPi + H+ + Geranylgeranyl diphosphate  (cytosol)
   Genes: gene-HLX46_RS03230

9. PPTT (rxn03892_c0), EC 2.5.1.33, 2.5.1.-
   Isopentenyldiphosphate + pendp => PPi + H+ + all-trans-Hexaprenyl diphosphate  (cytosol)
   Genes: gene-HLX46_RS08535

10. geranyl-diphosphate:isopentenyl-diphosphate transtransferase (adding 7 isopentenyl units) (rxn16110_c0), EC 2.5.1.84
   7 Isopentenyldiphosphate + Geranyldiphosphate => 7 PPi + 7 H+ + Solanesyl diphosphate  (cytosol)
   Genes: gene-HLX46_RS08535

11. (2Z,6E)-farnesyl-diphosphate:isopentenyl-diphosphate farnesylcistransferase (adding 7 isopentenyl units) (rxn16106_c0), EC 2.5.1.86
   7 Isopentenyldiphosphate + (2Z,6E)-Farnesyl diphosphate => 7 PPi + 7 H+ + (2Z,6Z,10Z,14Z,18Z,22Z,26Z,30Z,34E)-Decaprenyl diphosphate  (cytosol)
   Genes: gene-HLX46_RS06015

12. Z-farnesyl diphosphate synthase (rxn14126_c0), EC 2.5.1.68
   Isopentenyldiphosphate + Geranyldiphosphate => PPi + H+ + (2Z,6E)-Farnesyl diphosphate  (cytosol)
   Genes: gene-HLX46_RS04435

Genes: gene-HLX46_RS03230, gene-HLX46_RS03960, gene-HLX46_RS01650, gene-HLX46_RS05255, gene-HLX46_RS12645, gene-HLX46_RS04350, gene-HLX46_RS05250, gene-HLX46_RS08535, gene-HLX46_RS06015, gene-HLX46_RS04435